One subsystem of blankName (saracardoso/Metabolic_Models), a genome-scale metabolic model of Homo sapiens: 118 reactions and 107 genes.

- arachidonate + H+ + NADPH + O2 -> 7-HETE + H2O + NADP+ in the cytosol. MAR00931 (EC 1.14.14.1), encoded by CYP3A43 or CYP2D6 or CYP3A5 or CYP2C18 or CYP2E1 or CYP2J2 or CYP19A1 or CYP1B1 or CYP2C9 or CYP2C8 or CYP1A1 or CYP1A2 or CYP4B1 or CYP2U1 or CYP3A4 or CYP3A7 or CYP2C19 or CYP2S1 or CYP4F11 or CYP4Z1 or CYP4F12 or CYP4X1 or CYP4F8 or CYP2B6 or CYP2F1 or CYP2A13 or CYP2A7 or CYP2A6 or CYP3A7-CYP3A51P.
- arachidonate + H+ + NADPH + O2 -> 8-HETE + H2O + NADP+ in the cytosol. MAR00932 (EC 1.14.14.1), encoded by CYP3A43 or CYP2D6 or CYP3A5 or CYP2C18 or CYP2E1 or CYP2J2 or CYP19A1 or CYP1B1 or CYP2C9 or CYP2C8 or CYP1A1 or CYP1A2 or CYP4B1 or CYP2U1 or CYP3A4 or CYP3A7 or CYP2C19 or CYP2S1 or CYP4F11 or CYP4Z1 or CYP4F12 or CYP4X1 or CYP4F8 or CYP2B6 or CYP2F1 or CYP2A13 or CYP2A7 or CYP2A6 or CYP3A7-CYP3A51P.
- arachidonate + H+ + NADPH + O2 -> 9-HETE + H2O + NADP+ in the cytosol. MAR00933 (EC 1.14.14.1), encoded by CYP3A43 or CYP2D6 or CYP3A5 or CYP2C18 or CYP2E1 or CYP2J2 or CYP19A1 or CYP1B1 or CYP2C9 or CYP2C8 or CYP1A1 or CYP1A2 or CYP4B1 or CYP2U1 or CYP3A4 or CYP3A7 or CYP2C19 or CYP2S1 or CYP4F11 or CYP4Z1 or CYP4F12 or CYP4X1 or CYP4F8 or CYP2B6 or CYP2F1 or CYP2A13 or CYP2A7 or CYP2A6 or CYP3A7-CYP3A51P.
- arachidonate + H+ + NADPH + O2 -> 10-HETE + H2O + NADP+ in the cytosol. MAR00934 (EC 1.14.14.1), encoded by CYP3A43 or CYP2D6 or CYP3A5 or CYP2C18 or CYP2E1 or CYP2J2 or CYP19A1 or CYP1B1 or CYP2C9 or CYP2C8 or CYP1A1 or CYP1A2 or CYP4B1 or CYP2U1 or CYP3A4 or CYP3A7 or CYP2C19 or CYP2S1 or CYP4F11 or CYP4Z1 or CYP4F12 or CYP4X1 or CYP4F8 or CYP2B6 or CYP2F1 or CYP2A13 or CYP2A7 or CYP2A6 or CYP3A7-CYP3A51P. Closed in the default model.
- arachidonate + H+ + NADPH + O2 -> 11-HETE + H2O + NADP+ in the cytosol. MAR00935 (EC 1.14.14.1), encoded by CYP3A43 or CYP2D6 or CYP3A5 or CYP2C18 or CYP2E1 or CYP2J2 or CYP19A1 or CYP1B1 or CYP2C9 or CYP2C8 or CYP1A1 or CYP1A2 or CYP4B1 or CYP2U1 or CYP3A4 or CYP3A7 or CYP2C19 or CYP2S1 or CYP4F11 or CYP4Z1 or CYP4F12 or CYP4X1 or CYP4F8 or CYP2B6 or CYP2F1 or CYP2A13 or CYP2A7 or CYP2A6 or CYP3A7-CYP3A51P.
- arachidonate + H+ + NADPH + O2 -> 13-HETE + H2O + NADP+ in the cytosol. MAR00936 (EC 1.14.14.1), encoded by CYP3A43 or CYP2D6 or CYP3A5 or CYP2C18 or CYP2E1 or CYP2J2 or CYP19A1 or CYP1B1 or CYP2C9 or CYP2C8 or CYP1A1 or CYP1A2 or CYP4B1 or CYP2U1 or CYP3A4 or CYP3A7 or CYP2C19 or CYP2S1 or CYP4F11 or CYP4Z1 or CYP4F12 or CYP4X1 or CYP4F8 or CYP2B6 or CYP2F1 or CYP2A13 or CYP2A7 or CYP2A6 or CYP3A7-CYP3A51P.
- arachidonate + H+ + NADPH + O2 -> 16(R)-HETE + H2O + NADP+ in the cytosol. MAR00937 (EC 1.14.14.1), encoded by CYP3A43 or CYP2D6 or CYP3A5 or CYP2C18 or CYP2E1 or CYP2J2 or CYP19A1 or CYP1B1 or CYP2C9 or CYP2C8 or CYP1A1 or CYP1A2 or CYP4B1 or CYP2U1 or CYP3A4 or CYP3A7 or CYP2C19 or CYP2S1 or CYP4F11 or CYP4Z1 or CYP4F12 or CYP4X1 or CYP4F8 or CYP2B6 or CYP2F1 or CYP2A13 or CYP2A7 or CYP2A6. KEGG R07054; MetaNetX MNXR110764.
- arachidonate + H+ + NADPH + O2 -> 17-HETE + H2O + NADP+ in the cytosol. MAR00938 (EC 1.14.14.1), encoded by CYP3A43 or CYP2D6 or CYP3A5 or CYP2C18 or CYP2E1 or CYP2J2 or CYP19A1 or CYP1B1 or CYP2C9 or CYP2C8 or CYP1A1 or CYP1A2 or CYP4B1 or CYP2U1 or CYP3A4 or CYP3A7 or CYP2C19 or CYP2S1 or CYP4F11 or CYP4Z1 or CYP4F12 or CYP4X1 or CYP4F8 or CYP2B6 or CYP2F1 or CYP2A13 or CYP2A7 or CYP2A6 or CYP3A7-CYP3A51P.
- arachidonate + H+ + NADPH + O2 -> 18-HETE + H2O + NADP+ in the cytosol. MAR00939 (EC 1.14.14.1), encoded by CYP3A43 or CYP2D6 or CYP3A5 or CYP2C18 or CYP2E1 or CYP2J2 or CYP19A1 or CYP1B1 or CYP2C9 or CYP2C8 or CYP1A1 or CYP1A2 or CYP4B1 or CYP2U1 or CYP3A4 or CYP3A7 or CYP2C19 or CYP2S1 or CYP4F11 or CYP4Z1 or CYP4F12 or CYP4X1 or CYP4F8 or CYP2B6 or CYP2F1 or CYP2A13 or CYP2A7 or CYP2A6 or CYP3A7-CYP3A51P.
- arachidonate + H+ + NADPH + O2 -> 19(S)-HETE + H2O + NADP+ in the cytosol. MAR00940 (EC 1.14.14.1), encoded by CYP3A43 or CYP2D6 or CYP3A5 or CYP2C18 or CYP2E1 or CYP2J2 or CYP19A1 or CYP1B1 or CYP2C9 or CYP2C8 or CYP1A1 or CYP1A2 or CYP4B1 or CYP2U1 or CYP3A4 or CYP3A7 or CYP2C19 or CYP2S1 or CYP4F11 or CYP4Z1 or CYP4F12 or CYP4X1 or CYP4F8 or CYP2B6 or CYP2F1 or CYP2A13 or CYP2A7 or CYP2A6. KEGG R07046; MetaNetX MNXR110756.
- arachidonate + H+ + NADPH + O2 -> 20-hydroxy-arachidonate + H2O + NADP+ in the cytosol. MAR00941 (EC 1.14.15.3), encoded by CYP4A22 or CYP4A11. KEGG R07041; MetaNetX MNXR110751. Closed in the default model.
- arachidonate + H+ + NADPH + O2 -> 5,6-EET + H2O + NADP+ in the cytosol. MAR00942 (EC 1.14.14.1), encoded by CYP3A43 or CYP2D6 or CYP3A5 or CYP2C18 or CYP2E1 or CYP2J2 or CYP19A1 or CYP1B1 or CYP2C9 or CYP2C8 or CYP1A1 or CYP1A2 or CYP4B1 or CYP2U1 or CYP3A4 or CYP3A7 or CYP2C19 or CYP2S1 or CYP4F11 or CYP4Z1 or CYP4F12 or CYP4X1 or CYP4F8 or CYP2B6 or CYP2F1 or CYP2A13 or CYP2A7 or CYP2A6. KEGG R07052; MetaNetX MNXR110762. Closed in the default model.
- 5,6-EET + H2O -> 5,6-DHET in the cytosol. MAR00945 (EC 3.3.2.9, 3.3.2.10), encoded by EPHX2 or EPHX1. KEGG R07111; MetaNetX MNXR110819.
- arachidonate + FADH2 + O2 -> 5,6-EET + FAD + H2O in the cytosol. MAR00943 (EC 1.14.14.1), encoded by CYP3A43 or CYP2D6 or CYP3A5 or CYP2C18 or CYP2E1 or CYP2J2 or CYP19A1 or CYP1B1 or CYP2C9 or CYP2C8 or CYP1A1 or CYP1A2 or CYP4B1 or CYP2U1 or CYP3A4 or CYP3A7 or CYP2C19 or CYP2S1 or CYP4F11 or CYP4Z1 or CYP4F12 or CYP4X1 or CYP4F8 or CYP2B6 or CYP2F1 or CYP2A13 or CYP2A7 or CYP2A6 or CYP3A7-CYP3A51P. PMID 8651708. MetaNetX MNXR103862. Closed in the default model.
- arachidonate + FADH2 + O2 -> 5,6-EET + FAD + H2O in the endoplasmic reticulum. MAR00944 (EC 1.14.14.1), encoded by CYP3A43 or CYP2D6 or CYP3A5 or CYP2C18 or CYP2E1 or CYP2J2 or CYP19A1 or CYP1B1 or CYP2C9 or CYP2C8 or CYP1A1 or CYP1A2 or CYP4B1 or CYP2U1 or CYP3A4 or CYP3A7 or CYP2C19 or CYP2S1 or CYP4F11 or CYP4Z1 or CYP4F12 or CYP4X1 or CYP4F8 or CYP2B6 or CYP2F1 or CYP2A13 or CYP2A7 or CYP2A6 or CYP3A7-CYP3A51P. PMID 8651708. MetaNetX MNXR103862.
- arachidonate + H+ + NADPH + O2 -> 8,9-EET + H2O + NADP+ in the cytosol. MAR00946 (EC 1.14.14.1), encoded by CYP3A43 or CYP2D6 or CYP3A5 or CYP2C18 or CYP2E1 or CYP2J2 or CYP19A1 or CYP1B1 or CYP2C9 or CYP2C8 or CYP1A1 or CYP1A2 or CYP4B1 or CYP2U1 or CYP3A4 or CYP3A7 or CYP2C19 or CYP2S1 or CYP4F11 or CYP4Z1 or CYP4F12 or CYP4X1 or CYP4F8 or CYP2B6 or CYP2F1 or CYP2A13 or CYP2A7 or CYP2A6. KEGG R07051; MetaNetX MNXR110761. Closed in the default model.
- 8,9-EET + H2O -> 8,9-DHET in the cytosol. MAR00949 (EC 3.3.2.9, 3.3.2.10), encoded by EPHX2 or EPHX1. KEGG R07110; MetaNetX MNXR110818.
- arachidonate + FADH2 + O2 -> 8,9-EET + FAD + H2O in the cytosol. MAR00947 (EC 1.14.14.1), encoded by CYP3A43 or CYP2D6 or CYP3A5 or CYP2C18 or CYP2E1 or CYP2J2 or CYP19A1 or CYP1B1 or CYP2C9 or CYP2C8 or CYP1A1 or CYP1A2 or CYP4B1 or CYP2U1 or CYP3A4 or CYP3A7 or CYP2C19 or CYP2S1 or CYP4F11 or CYP4Z1 or CYP4F12 or CYP4X1 or CYP4F8 or CYP2B6 or CYP2F1 or CYP2A13 or CYP2A7 or CYP2A6 or CYP3A7-CYP3A51P. PMID 8651708. MetaNetX MNXR103864. Closed in the default model.
- arachidonate + FADH2 + O2 -> 8,9-EET + FAD + H2O in the endoplasmic reticulum. MAR00948 (EC 1.14.14.1), encoded by CYP3A43 or CYP2D6 or CYP3A5 or CYP2C18 or CYP2E1 or CYP2J2 or CYP19A1 or CYP1B1 or CYP2C9 or CYP2C8 or CYP1A1 or CYP1A2 or CYP4B1 or CYP2U1 or CYP3A4 or CYP3A7 or CYP2C19 or CYP2S1 or CYP4F11 or CYP4Z1 or CYP4F12 or CYP4X1 or CYP4F8 or CYP2B6 or CYP2F1 or CYP2A13 or CYP2A7 or CYP2A6 or CYP3A7-CYP3A51P. PMID 8651708. MetaNetX MNXR103864.
- arachidonate + H+ + NADPH + O2 -> 11,12-EET + H2O + NADP+ in the cytosol. MAR00950 (EC 1.14.14.1), encoded by CYP3A43 or CYP2D6 or CYP3A5 or CYP2C18 or CYP2E1 or CYP2J2 or CYP19A1 or CYP1B1 or CYP2C9 or CYP2C8 or CYP1A1 or CYP1A2 or CYP4B1 or CYP2U1 or CYP3A4 or CYP3A7 or CYP2C19 or CYP2S1 or CYP4F11 or CYP4Z1 or CYP4F12 or CYP4X1 or CYP4F8 or CYP2B6 or CYP2F1 or CYP2A13 or CYP2A7 or CYP2A6. KEGG R07050; MetaNetX MNXR110760. Closed in the default model.
- 11,12-EET + H2O -> 11,12-DHET in the cytosol. MAR00953 (EC 3.3.2.9, 3.3.2.10), encoded by EPHX2 or EPHX1. KEGG R07109; MetaNetX MNXR110817.
- 11,12-EET + ATP + CoA + 2 H2O + NAD+ + O2 -> 9,10-epoxy-(6Z,12Z)-octadecadienoic acid + acetyl-CoA + AMP + H2O2 + NADH + PPi in the cytosol. MAR01065 (EC 1.1.1.35, 1.3.3.6, 2.3.1.154, 2.3.1.16, 3.1.2.2, 4.2.1.17, 5.1.99.4, 6.2.1.-), encoded by ACAA1 or HSD17B10 or HADHA or ACOX3 or ACOT7 or ACOT8 or ACOT2 or ECHS1 or SLC27A1 or HSD17B4 or BAAT or HADHB or HADH or SLC27A2 or SLC27A3 or AASDH or ACOX1 or ACSF2 or SLC27A4 or ACAA2 or ACSF3 or ACOT4 or ACOT1 or AMACR.
- 9,10-epoxy-(6Z,12Z)-octadecadienoic acid + ATP + CoA + 2 H2O + NAD+ + O2 -> 7,8-epoxy-(4Z,10Z)-hexadecadienoic acid + acetyl-CoA + AMP + 2 H+ + H2O2 + NADH + PPi in the cytosol. MAR01066 (EC 1.1.1.35, 1.3.3.6, 2.3.1.154, 2.3.1.16, 3.1.2.2, 4.2.1.17, 5.1.99.4, 6.2.1.-), encoded by ACAA1 or HSD17B10 or HADHA or ACOX3 or ACOT7 or ACOT8 or ACOT2 or ECHS1 or SLC27A1 or HSD17B4 or BAAT or HADHB or HADH or SLC27A2 or SLC27A3 or AASDH or ACOX1 or ACSF2 or SLC27A4 or ACAA2 or ACSF3 or ACOT4 or ACOT1 or AMACR.
- 7,8-epoxy-(4Z,10Z)-hexadecadienoic acid + ATP + CoA + 2 H2O + NAD+ + O2 -> 5,6-epoxy-(8Z)-tetradecenoic acid + acetyl-CoA + AMP + H2O2 + NADH + PPi in the cytosol. MAR01067 (EC 1.1.1.35, 1.3.3.6, 2.3.1.154, 2.3.1.16, 3.1.2.2, 4.2.1.17, 5.1.99.4, 6.2.1.-), encoded by ACAA1 or HSD17B10 or HADHA or ACOX3 or ACOT7 or ACOT8 or ACOT2 or ECHS1 or SLC27A1 or HSD17B4 or BAAT or HADHB or HADH or SLC27A2 or SLC27A3 or AASDH or ACOX1 or ACSF2 or SLC27A4 or ACAA2 or ACSF3 or ACOT4 or ACOT1 or AMACR.
- arachidonate + FADH2 + O2 -> 11,12-EET + FAD + H2O in the cytosol. MAR00951 (EC 1.14.14.1), encoded by CYP3A43 or CYP2D6 or CYP3A5 or CYP2C18 or CYP2E1 or CYP2J2 or CYP19A1 or CYP1B1 or CYP2C9 or CYP2C8 or CYP1A1 or CYP1A2 or CYP4B1 or CYP2U1 or CYP3A4 or CYP3A7 or CYP2C19 or CYP2S1 or CYP4F11 or CYP4Z1 or CYP4F12 or CYP4X1 or CYP4F8 or CYP2B6 or CYP2F1 or CYP2A13 or CYP2A7 or CYP2A6 or CYP3A7-CYP3A51P. PMID 8651708. MetaNetX MNXR103863. Closed in the default model.
- arachidonate + H+ + NADPH + O2 -> 14,15-EET + H2O + NADP+ in the cytosol. MAR00954 (EC 1.14.14.1), encoded by CYP3A43 or CYP2D6 or CYP3A5 or CYP2C18 or CYP2E1 or CYP2J2 or CYP19A1 or CYP1B1 or CYP2C9 or CYP2C8 or CYP1A1 or CYP1A2 or CYP4B1 or CYP2U1 or CYP3A4 or CYP3A7 or CYP2C19 or CYP2S1 or CYP4F11 or CYP4Z1 or CYP4F12 or CYP4X1 or CYP4F8 or CYP2B6 or CYP2F1 or CYP2A13 or CYP2A7 or CYP2A6. KEGG R07048; MetaNetX MNXR110758. Closed in the default model.
- 14,15-EET + H2O -> 14,15-DHET in the cytosol. MAR00957 (EC 3.3.2.9, 3.3.2.10), encoded by EPHX2 or EPHX1. KEGG R07108; MetaNetX MNXR110816.
- 14,15-EET + ATP + CoA + 2 H2O + NAD+ + O2 -> 12,13-epoxy-(6Z,9Z)-octadecadienoic acid + acetyl-CoA + AMP + H2O2 + NADH + PPi in the cytosol. MAR01068 (EC 1.1.1.35, 1.3.3.6, 2.3.1.154, 2.3.1.16, 3.1.2.2, 4.2.1.17, 5.1.99.4, 6.2.1.-), encoded by ACAA1 or HSD17B10 or HADHA or ACOX3 or ACOT7 or ACOT8 or ACOT2 or ECHS1 or SLC27A1 or HSD17B4 or BAAT or HADHB or HADH or SLC27A2 or SLC27A3 or AASDH or ACOX1 or ACSF2 or SLC27A4 or ACAA2 or ACSF3 or ACOT4 or ACOT1 or AMACR.
- 12,13-epoxy-(6Z,9Z)-octadecadienoic acid + ATP + CoA + 2 H2O + NAD+ + O2 -> 10,11-epoxy-(4Z,7Z)-hexadecadienoic acid + acetyl-CoA + AMP + 2 H+ + H2O2 + NADH + PPi in the cytosol. MAR01069 (EC 1.1.1.35, 1.3.3.6, 2.3.1.154, 2.3.1.16, 3.1.2.2, 4.2.1.17, 5.1.99.4, 6.2.1.-), encoded by ACAA1 or HSD17B10 or HADHA or ACOX3 or ACOT7 or ACOT8 or ACOT2 or ECHS1 or SLC27A1 or HSD17B4 or BAAT or HADHB or HADH or SLC27A2 or SLC27A3 or AASDH or ACOX1 or ACSF2 or SLC27A4 or ACAA2 or ACSF3 or ACOT4 or ACOT1 or AMACR.
- 10,11-epoxy-(4Z,7Z)-hexadecadienoic acid + ATP + CoA + H+ + 2 H2O + NAD+ + O2 -> 8,9-epoxy-(5Z)-tetradecenoic acid + acetyl-CoA + AMP + H2O2 + NADH + PPi in the cytosol. MAR01070 (EC 1.1.1.35, 1.3.3.6, 2.3.1.154, 2.3.1.16, 3.1.2.2, 4.2.1.17, 5.1.99.4, 6.2.1.-), encoded by ACAA1 or HSD17B10 or HADHA or ACOX3 or ACOT7 or ACOT8 or ACOT2 or ECHS1 or SLC27A1 or HSD17B4 or BAAT or HADHB or HADH or SLC27A2 or SLC27A3 or AASDH or ACOX1 or ACSF2 or SLC27A4 or ACAA2 or ACSF3 or ACOT4 or ACOT1 or AMACR.
- arachidonate + FADH2 + O2 -> 14,15-EET + FAD + H2O in the cytosol. MAR00955 (EC 1.14.14.1), encoded by CYP3A43 or CYP2D6 or CYP3A5 or CYP2C18 or CYP2E1 or CYP2J2 or CYP19A1 or CYP1B1 or CYP2C9 or CYP2C8 or CYP1A1 or CYP1A2 or CYP4B1 or CYP2U1 or CYP3A4 or CYP3A7 or CYP2C19 or CYP2S1 or CYP4F11 or CYP4Z1 or CYP4F12 or CYP4X1 or CYP4F8 or CYP2B6 or CYP2F1 or CYP2A13 or CYP2A7 or CYP2A6 or CYP3A7-CYP3A51P. PMID 8651708. MetaNetX MNXR103865. Closed in the default model.
- arachidonate + FADH2 + O2 -> 14,15-EET + FAD + H2O in the endoplasmic reticulum. MAR00956 (EC 1.14.14.1), encoded by CYP3A43 or CYP2D6 or CYP3A5 or CYP2C18 or CYP2E1 or CYP2J2 or CYP19A1 or CYP1B1 or CYP2C9 or CYP2C8 or CYP1A1 or CYP1A2 or CYP4B1 or CYP2U1 or CYP3A4 or CYP3A7 or CYP2C19 or CYP2S1 or CYP4F11 or CYP4Z1 or CYP4F12 or CYP4X1 or CYP4F8 or CYP2B6 or CYP2F1 or CYP2A13 or CYP2A7 or CYP2A6 or CYP3A7-CYP3A51P. PMID 8651708. MetaNetX MNXR103865.
- arachidonate + O2 -> 5(S)-HPETE in the cytosol. MAR00958 (EC 1.13.11.34), encoded by ALOX5. PMID 3118366, 3164719, 3006030. KEGG R01595; MetaNetX MNXR124874. Closed in the default model.
- 5(S)-HPETE -> H2O + leukotriene A4 in the cytosol. MAR00959 (EC 1.13.11.34), encoded by ALOX5. PMID 3164719, 3118366, 3006030. KEGG R03058; MetaNetX MNXR107920. Closed in the default model.
- 5(S)-HPETE + 2 GSH -> 5(S)-HETE + GSSG + H2O in the cytosol. MAR00960 (EC 1.11.1.9), encoded by GPX7 or PRDX6 or GPX8 or GPX4 or GPX2 or GPX6 or GPX3 or GPX5 or GPX1. KEGG R07034; MetaNetX MNXR110745. Closed in the default model.
- 5(S)-HETE + 2 H+ + O2 -> H2O + leukotriene B4 in the cytosol. MAR00961 (EC 1.13.11.31), encoded by ALOX12. PMID 1326548, 7929234. MetaNetX MNXR103948.
- leukotriene B4 + NADP+ -> 5-oxo-12-HETE + H+ + NADPH in the cytosol. Carbonyl Reductase (NADPH) (EC 1.1.1.184), encoded by CBR1 or CBR3. PMID 1326548, 7929234. MetaNetX MNXR103916. Closed in the default model.
- 5-oxo-12-HETE <-> 5-oxo-6-trans-LTB4 in the cytosol. MAR00979, no gene assigned. PMID 1326548, 7929234. MetaNetX MNXR103915.
- H+ + leukotriene B4 + NADPH + O2 -> 5,12,20-TriHETE + H2O + NADP+ in the cytosol. Leukotriene-B4 20-Monooxygenase (EC 1.14.13.30), no gene assigned. PMID 10224163, 2377602, 9837935. MetaNetX MNXR103940.
- 5(S)-HETE + H+ + NADPH + O2 -> 20-hydroxy-5S-HETE + H2O + NADP+ in the cytosol. MAR00969 (EC 1.14.13.30), encoded by CYP4F11 or CYP4F22 or CYP4F2 or CYP4F8 or CYP4F3. PMID 7929234, 1326548. MetaNetX MNXR103917.
- 5(S)-HETE + 2 H+ + O2 -> 5,15-DiHETE + H2O in the cytosol. MAR00971 (EC 1.13.11.34), encoded by ALOX5. PMID 1326548, 7929234. MetaNetX MNXR103918.
- 5(S)-HETE + NADP+ <-> 5-oxo-ETE + H+ + NADPH in the cytosol. MAR00973 (EC 1.1.1.184), encoded by DHRS4 or CBR1 or CBR3. PMID 1326548, 7929234. MetaNetX MNXR103919.
- 5-oxo-ETE + 2 H+ + O2 -> 5-oxo-12-HETE + H2O in the cytosol. MAR00976 (EC 1.13.11.31), encoded by ALOX12. PMID 7929234, 1326548. MetaNetX MNXR103949.
- 2 5-oxo-ETE + O2 -> 2 5-oxo-12-HETE in the cytosol. Arachidonate 12-Lipoxygenase (EC 1.13.11.31), encoded by ALOX12. PMID 1326548, 7929234. MetaNetX MNXR103949. Closed in the default model.
- 5(S)-HPETE + 2 GSH -> 5(S)-HETE + GSSG + H2O in the mitochondria. MAR00963 (EC 1.11.1.9), encoded by GPX7 or PRDX6 or GPX8 or GPX4 or GPX2 or GPX6 or GPX3 or GPX5 or GPX1. KEGG R07034; MetaNetX MNXR110745.
- 5(S)-HETE + 2 H+ + O2 -> H2O + leukotriene B4 in the mitochondria. MAR00964 (EC 1.13.11.31), encoded by ALOX12. PMID 1326548, 7929234. MetaNetX MNXR103948.
- leukotriene B4 + NADP+ -> H+ + NADPH + 5-oxo-12-HETE in the mitochondria. Carbonyl Reductase (NADPH) (EC 1.1.1.184), encoded by DHRS4. PMID 1326548, 7929234. MetaNetX MNXR103916. Closed in the default model.
- 5(S)-HETE + NADP+ -> H+ + NADPH + 5-oxo-ETE in the mitochondria. Carbonyl Reductase (NADPH) (EC 1.1.1.184), encoded by DHRS4. PMID 1326548, 7929234. MetaNetX MNXR103919. Closed in the default model.
- O2 + 2 5-oxo-ETE -> 2 5-oxo-12-HETE in the mitochondria. Arachidonate 12-Lipoxygenase (EC 1.13.11.31), no gene assigned. PMID 1326548, 7929234. MetaNetX MNXR103949. Closed in the default model.
- 5(S)-HETE + 2 H+ + O2 -> H2O + leukotriene B4 in the endoplasmic reticulum. MAR00967 (EC 1.13.11.31), encoded by ALOX12. PMID 1326548, 7929234. MetaNetX MNXR103948. Closed in the default model.
- 5,12-DiHETE + NADP+ -> 5-oxo-12-HETE + H+ + NADPH in the cytosol. MAR00980 (EC 1.1.1.184), encoded by DHRS4 or CBR1 or CBR3. PMID 7929234, 1326548. MetaNetX MNXR103916. Closed in the default model.
- 5,12-DiHETE + H+ + NADPH + O2 -> 5,12,20-TriHETE + H2O + NADP+ in the cytosol. MAR00981 (EC 1.14.13.30), encoded by CYP4F11 or CYP4F22 or CYP4F2 or CYP4F8 or CYP4F3. PMID 9837935, 2377602, 10224163. MetaNetX MNXR103940. Closed in the default model.
- arachidonate + O2 -> 15(S)-HPETE in the cytosol. MAR00983 (EC 1.13.11.33), encoded by ALOX15 or ALOX15B. KEGG R01593; MetaNetX MNXR107075. Closed in the default model.
- 15(S)-HPETE <-> 15H-11,12-EETA in the cytosol. MAR00991 (EC 1.14.14.1), encoded by CYP3A43 or CYP2D6 or CYP3A5 or CYP2C18 or CYP2E1 or CYP2J2 or CYP19A1 or CYP1B1 or CYP2C9 or CYP2C8 or CYP1A1 or CYP1A2 or CYP4B1 or CYP2U1 or CYP3A4 or CYP3A7 or CYP2C19 or CYP2S1 or CYP4F11 or CYP4Z1 or CYP4F12 or CYP4X1 or CYP4F8 or CYP2B6 or CYP2F1 or CYP2A13 or CYP2A7 or CYP2A6. KEGG R07042; MetaNetX MNXR110752.
- 11,12,15-THETA <-> 15H-11,12-EETA + H2O in the cytosol. MAR00992 (EC 1.14.14.1), encoded by CYP3A43 or CYP2D6 or CYP3A5 or CYP2C18 or CYP2E1 or CYP2J2 or CYP19A1 or CYP1B1 or CYP2C9 or CYP2C8 or CYP1A1 or CYP1A2 or CYP4B1 or CYP2U1 or CYP3A4 or CYP3A7 or CYP2C19 or CYP2S1 or CYP4F11 or CYP4Z1 or CYP4F12 or CYP4X1 or CYP4F8 or CYP2B6 or CYP2F1 or CYP2A13 or CYP2A7 or CYP2A6. KEGG R07044; MetaNetX MNXR110754.
- 11h-14,15-EETA <-> 15(S)-HPETE in the cytosol. MAR00993 (EC 1.14.14.1), encoded by CYP3A43 or CYP2D6 or CYP3A5 or CYP2C18 or CYP2E1 or CYP2J2 or CYP19A1 or CYP1B1 or CYP2C9 or CYP2C8 or CYP1A1 or CYP1A2 or CYP4B1 or CYP2U1 or CYP3A4 or CYP3A7 or CYP2C19 or CYP2S1 or CYP4F11 or CYP4Z1 or CYP4F12 or CYP4X1 or CYP4F8 or CYP2B6 or CYP2F1 or CYP2A13 or CYP2A7 or CYP2A6. KEGG R07043; MetaNetX MNXR110753.
- 15(S)-HPETE + O2 -> 5,6-epoxytetraene + H2O2 in the cytosol. MAR01015 (EC 1.13.11.34), encoded by ALOX5. PMID 9870464, 11323741. MetaNetX MNXR103777. Closed in the default model.
- 5,6-epoxytetraene + H2O <-> lipoxin B4 in the cytosol. MAR01020 (EC 3.3.2.9, 3.3.2.10), encoded by EPHX2 or EPHX1. PMID 11323741, 9870464. KEGG R07032; MetaNetX MNXR103779, MNXR110744.
- 5,6-epoxytetraene + H2O -> lipoxin A4 in the cytosol. MAR01025 (EC 3.3.2.9, 3.3.2.10), encoded by EPHX2 or EPHX1. PMID 9870464, 11323741. KEGG R07031; MetaNetX MNXR103780, MNXR110743. Closed in the default model.
- arachidonate + O2 -> 15(S)-HPETE in the nucleus. MAR00985 (EC 1.13.11.33), encoded by ALOX15 or ALOX15B. KEGG R01593. Closed in the default model.
- 15(S)-HPETE + O2 -> 5,6-epoxytetraene + H2O2 in the nucleus. MAR01016 (EC 1.13.11.34), encoded by ALOX5. PMID 9870464, 11323741. MetaNetX MNXR103777. Closed in the default model.
- 5,6-epoxytetraene + H2O -> lipoxin B4 in the nucleus. MAR01021 (EC 3.3.2.9, 3.3.2.10), encoded by EPHX2 or EPHX1. PMID 11323741, 9870464. KEGG R07032; MetaNetX MNXR103779, MNXR110744. Closed in the default model.
- 5,6-epoxytetraene + H2O <-> lipoxin A4 in the nucleus. MAR01026 (EC 3.3.2.9, 3.3.2.10), encoded by EPHX2 or EPHX1. PMID 9870464, 11323741. KEGG R07031; MetaNetX MNXR110743.
- arachidonate + O2 -> 15(S)-HPETE in the endoplasmic reticulum. MAR00986 (EC 1.13.11.33), encoded by ALOX15 or ALOX15B. KEGG R01593.
- 15(S)-HPETE + O2 -> 5,6-epoxytetraene + H2O2 in the endoplasmic reticulum. MAR01017 (EC 1.13.11.34), encoded by ALOX5. PMID 9870464, 11323741. MetaNetX MNXR103777.
- 5,6-epoxytetraene + H2O <-> lipoxin B4 in the endoplasmic reticulum. MAR01022 (EC 3.3.2.9, 3.3.2.10), encoded by EPHX2 or EPHX1. PMID 11323741, 9870464. KEGG R07032; MetaNetX MNXR103779, MNXR110744.
- 5,6-epoxytetraene + H2O <-> lipoxin A4 in the endoplasmic reticulum. MAR01027 (EC 3.3.2.9, 3.3.2.10), encoded by EPHX2 or EPHX1. PMID 9870464, 11323741. KEGG R07031; MetaNetX MNXR103780, MNXR110743.
- 11,14,15-THETA <-> 11h-14,15-EETA + H2O in the cytosol. MAR00994 (EC 1.14.14.1), encoded by CYP3A43 or CYP2D6 or CYP3A5 or CYP2C18 or CYP2E1 or CYP2J2 or CYP19A1 or CYP1B1 or CYP2C9 or CYP2C8 or CYP1A1 or CYP1A2 or CYP4B1 or CYP2U1 or CYP3A4 or CYP3A7 or CYP2C19 or CYP2S1 or CYP4F11 or CYP4Z1 or CYP4F12 or CYP4X1 or CYP4F8 or CYP2B6 or CYP2F1 or CYP2A13 or CYP2A7 or CYP2A6. KEGG R07045; MetaNetX MNXR110755.
- arachidonate + H+ + NADPH + O2 -> 15(R)-HETE + H2O + NADP+ in the cytosol. MAR00995 (EC 1.14.99.1), encoded by PTGS2 or PTGS1.
- 15(R)-HETE + O2 -> (5S,6S)-epoxy-(15R)-hydroxy-ETE + H2O in the cytosol. MAR00998 (EC 1.13.11.34), encoded by ALOX5. PMID 11323741, 11323741, 9870464. MetaNetX MNXR103597.
- (5S,6S)-epoxy-(15R)-hydroxy-ETE + H2O <-> 15-epi-lipoxin A4 in the cytosol. MAR01002 (EC 3.3.2.9, 3.3.2.10), encoded by EPHX2 or EPHX1. PMID 11323741, 9870464, 11323741. MetaNetX MNXR103586.
- (5S,6S)-epoxy-(15R)-hydroxy-ETE + H2O <-> 15-epi-lipoxin B4 in the cytosol. MAR01006 (EC 3.3.2.9, 3.3.2.10), encoded by EPHX2 or EPHX1. PMID 11323741, 11323741, 9870464. MetaNetX MNXR103588.
- arachidonate + H+ + NADPH + O2 -> 15(R)-HETE + H2O + NADP+ in the endoplasmic reticulum. MAR00997 (EC 1.14.99.1), encoded by PTGS2 or PTGS1.
- 15(R)-HETE + O2 -> (5S,6S)-epoxy-(15R)-hydroxy-ETE + H2O in the endoplasmic reticulum. MAR01000 (EC 1.13.11.34), encoded by ALOX5. PMID 11323741, 11323741, 9870464. MetaNetX MNXR103597.
- (5S,6S)-epoxy-(15R)-hydroxy-ETE + H2O <-> 15-epi-lipoxin A4 in the endoplasmic reticulum. MAR01004 (EC 3.3.2.9, 3.3.2.10), encoded by EPHX2 or EPHX1. PMID 11323741, 9870464, 11323741. MetaNetX MNXR103586.
- (5S,6S)-epoxy-(15R)-hydroxy-ETE + H2O <-> 15-epi-lipoxin B4 in the endoplasmic reticulum. MAR01008 (EC 3.3.2.9, 3.3.2.10), encoded by EPHX2 or EPHX1. PMID 11323741, 11323741, 9870464. MetaNetX MNXR103588.
- 14,15-DiHETE -> 15(S)-HPETE in the cytosol. MAR01010 (EC 1.13.11.31), encoded by ALOX12. PMID 10224163. KEGG R07043; MetaNetX MNXR103778. Closed in the default model.
- 14,15-DiHETE -> 15(S)-HPETE in the nucleus. MAR01011 (EC 1.13.11.31), encoded by ALOX12. PMID 10224163. KEGG R07043; MetaNetX MNXR103778. Closed in the default model.
- 14,15-DiHETE + 2 H+ + O2 -> H2O + lipoxin B4 in the cytosol. MAR01013 (EC 1.13.11.34), encoded by ALOX5. PMID 9870464, 11323741. MetaNetX MNXR103782.
- 14,15-DiHETE + 2 H+ + O2 -> H2O + lipoxin B4 in the nucleus. MAR01014 (EC 1.13.11.34), encoded by ALOX5. PMID 9870464, 11323741. MetaNetX MNXR103782. Closed in the default model.
- arachidonate + O2 -> 12(S)-HPETE in the cytosol. MAR01029 (EC 1.13.11.31), encoded by ALOX12. KEGG R01596; MetaNetX MNXR107078. Closed in the default model.
- 12(S)-HPETE + 2 GSH -> 12(S)-HETE + GSSG + H2O in the cytosol. MAR01037 (EC 1.13.11.31), encoded by ALOX12.
- 12(S)-HETE + NADP+ -> 12-oxoETE + H+ + NADPH in the cytosol. MAR01040, no gene assigned.
- 12(S)-HETE + H+ + NADPH + O2 -> 12,20-diHETE + H2O + NADP+ in the cytosol. MAR01071 (EC 1.14.13.30), encoded by CYP4F11 or CYP4F22 or CYP4F2 or CYP4F8 or CYP4F3. PMID 3040745. MetaNetX MNXR103946.
- 12(S)-HETE + 2 H+ + O2 -> 11,12-dihydroxy-(5E,7E,9E,14Z)-eicosatetraenoate + H2O in the cytosol. MAR01073 (EC 1.13.11.31), encoded by ALOX12.
- 12(S)-HETE + H+ + NADH <-> 12-hetre + NAD+ in the cytosol. MAR01074 (EC 1.3.1.-), encoded by PTGR1 or HSD17B12 or TECRL.
- 12(S)-HETE + 2 H+ + O2 -> H2O + leukotriene B4 in the cytosol. MAR01075 (EC 1.13.11.34), encoded by ALOX5. PMID 9837935, 2377602, 10224163. MetaNetX MNXR103939. Closed in the default model.
- 12(S)-HPETE <-> hepoxilin B3 in the cytosol. MAR01041 (EC 5.4.4.-), no gene assigned. KEGG R07040; MetaNetX MNXR110750.
- H2O + hepoxilin B3 <-> trioxilin B3 in the cytosol. MAR01042, no gene assigned. KEGG R07037; MetaNetX MNXR110747.
- 12(S)-HPETE <-> hepoxilin A3 in the cytosol. MAR01043 (EC 1.11.1.9), encoded by GPX7 or PRDX6 or GPX8 or GPX4 or GPX2 or GPX6 or GPX3 or GPX5 or GPX1. PMID 9837935, 3942774, 2377602, 10224163. KEGG R07039; MetaNetX MNXR103944, MNXR110749.
- GSH + hepoxilin A3 <-> hepoxilin A3-c in the cytosol. MAR01050 (EC 2.5.1.18), encoded by MGST1 or GSTO2 or GSTP1 or MGST2 or GSTT2 or GSTZ1 or GSTT2B or GSTM1 or GSTM5 or GSTM3 or MGST3 or PTGES or GSTO1 or HPGDS or GSTM4 or GSTA4 or GSTA3 or GSTA5 or GSTK1 or GSTM2 or GSTA1 or GSTA2. PMID 9755286. MetaNetX MNXR103945.
- H2O + hepoxilin A3 <-> trioxilin A3 in the cytosol. MAR01055 (EC 3.3.2.9, 3.3.2.10), encoded by EPHX2 or EPHX1. PMID 3942774. MetaNetX MNXR103943.
- H+ + hepoxilin A3 + NADPH + O2 -> 20-OH-hepoxilin A3 + H2O + NADP+ in the cytosol. MAR01059 (EC 1.14.13.30), encoded by CYP4F11 or CYP4F22 or CYP4F2 or CYP4F8 or CYP4F3. PMID 9837935, 2377602, 10224163. MetaNetX MNXR103942.
- arachidonate + O2 -> 12(S)-HPETE in the extracellular. MAR01030 (EC 1.13.11.31), encoded by ALOX12. KEGG R01596; MetaNetX MNXR107078. Closed in the default model.
- 12(S)-HPETE <-> hepoxilin A3 in the extracellular. MAR01045 (EC 1.11.1.9), encoded by GPX7 or PRDX6 or GPX8 or GPX4 or GPX2 or GPX6 or GPX3 or GPX5 or GPX1. PMID 9837935, 3942774, 2377602, 10224163. KEGG R07039; MetaNetX MNXR103944.
- arachidonate + O2 -> 12(S)-HPETE in the endoplasmic reticulum. MAR01033 (EC 1.13.11.31), encoded by ALOX12. KEGG R01596; MetaNetX MNXR107078.
- 12(S)-HPETE + 2 GSH -> 12(S)-HETE + GSSG + H2O in the endoplasmic reticulum. MAR01039 (EC 1.13.11.31), encoded by ALOX12.
- 12(S)-HETE + H+ + NADPH + O2 -> 12,20-diHETE + H2O + NADP+ in the endoplasmic reticulum. MAR01072 (EC 1.14.13.30), encoded by CYP4F11 or CYP4F22 or CYP4F2 or CYP4F8 or CYP4F3. PMID 3040745. MetaNetX MNXR103946.
- 12(S)-HETE + 2 H+ + O2 -> H2O + leukotriene B4 in the endoplasmic reticulum. MAR01077 (EC 1.13.11.34), encoded by ALOX5. PMID 9837935, 2377602, 10224163. MetaNetX MNXR103939. Closed in the default model.
- 12(S)-HPETE <-> hepoxilin A3 in the endoplasmic reticulum. MAR01049 (EC 1.11.1.9), encoded by GPX7 or PRDX6 or GPX8 or GPX4 or GPX2 or GPX6 or GPX3 or GPX5 or GPX1. PMID 9837935, 3942774, 2377602, 10224163. KEGG R07039; MetaNetX MNXR103944.
- H2O + hepoxilin A3 <-> trioxilin A3 in the endoplasmic reticulum. MAR01057 (EC 3.3.2.9, 3.3.2.10), encoded by EPHX2 or EPHX1. PMID 3942774. MetaNetX MNXR103943.
- H+ + hepoxilin A3 + NADPH + O2 -> 20-OH-hepoxilin A3 + H2O + NADP+ in the endoplasmic reticulum. MAR01061 (EC 1.14.13.30), encoded by CYP4F11 or CYP4F22 or CYP4F2 or CYP4F8 or CYP4F3. PMID 9837935, 2377602, 10224163. MetaNetX MNXR103942.
- arachidonate + O2 -> 8(S)-HPETE in the cytosol. MAR01062 (EC 1.13.11.31), encoded by ALOX12. KEGG R07053; MetaNetX MNXR110763.
- 8(S)-HPETE + 2 GSH -> 8(S)-HETE + GSSG + H2O in the cytosol. MAR01063 (EC 1.13.11.31), encoded by ALOX12.
- arachidonate + O2 -> (11R)-HPETE in the cytosol. MAR01064 (EC 1.13.11.31), encoded by ALOX12. KEGG R07047; MetaNetX MNXR110757.
- arachidonyl-CoA + H2O -> arachidonate + CoA + H+ in the peroxisome. MAR03015 (EC 3.1.2.2, 3.1.2.22), encoded by ACOT7 or ACOT2 or PPT1 or BAAT or ACOT4 or ACOT1 or ACOT6 or PPT2 or EGFL8. PMID 10092594, 6151837. KEGG R08183; MetaNetX MNXR105320, MNXR99131. Closed in the default model.
- arachidonate + O2 -> 15(S)-HPETE in the peroxisome. MAR00987 (EC 1.13.11.33), encoded by ALOX15 or ALOX15B. KEGG R01593.
- 15(S)-HPETE + O2 -> 5,6-epoxytetraene + H2O2 in the peroxisome. MAR01018 (EC 1.13.11.34), encoded by ALOX5. PMID 9870464, 11323741. MetaNetX MNXR103777.
- 5,6-epoxytetraene + H2O <-> lipoxin B4 in the peroxisome. MAR01023 (EC 3.3.2.9, 3.3.2.10), encoded by EPHX2 or EPHX1. PMID 11323741, 9870464. KEGG R07032; MetaNetX MNXR103779, MNXR110744.
- 5,6-epoxytetraene + H2O <-> lipoxin A4 in the peroxisome. MAR01028 (EC 3.3.2.9, 3.3.2.10), encoded by EPHX2 or EPHX1. PMID 9870464, 11323741. KEGG R07031; MetaNetX MNXR103780, MNXR110743.
- arachidonate + H+ + NADPH + O2 -> 15(R)-HETE + H2O + NADP+ in the peroxisome. MAR00996 (EC 1.14.99.1), encoded by PTGS2 or PTGS1.
- 15(R)-HETE + O2 -> (5S,6S)-epoxy-(15R)-hydroxy-ETE + H2O in the peroxisome. MAR00999 (EC 1.13.11.34), encoded by ALOX5. PMID 11323741, 11323741, 9870464. MetaNetX MNXR103597.
- (5S,6S)-epoxy-(15R)-hydroxy-ETE + H2O <-> 15-epi-lipoxin A4 in the peroxisome. MAR01003 (EC 3.3.2.9, 3.3.2.10), encoded by EPHX2 or EPHX1. PMID 11323741, 9870464, 11323741. MetaNetX MNXR103586.
- (5S,6S)-epoxy-(15R)-hydroxy-ETE + H2O <-> 15-epi-lipoxin B4 in the peroxisome. MAR01007 (EC 3.3.2.9, 3.3.2.10), encoded by EPHX2 or EPHX1. PMID 11323741, 11323741, 9870464. MetaNetX MNXR103588.
- arachidonate + O2 -> 12(S)-HPETE in the peroxisome. MAR01034 (EC 1.13.11.31), encoded by ALOX12. KEGG R01596; MetaNetX MNXR107078.
- 12(S)-HPETE <-> hepoxilin A3 in the peroxisome. MAR01048 (EC 1.11.1.9), encoded by GPX7 or PRDX6 or GPX8 or GPX4 or GPX2 or GPX6 or GPX3 or GPX5 or GPX1. PMID 9837935, 3942774, 2377602, 10224163. KEGG R07039; MetaNetX MNXR103944.
- GSH + hepoxilin A3 <-> hepoxilin A3-c in the peroxisome. MAR01054 (EC 2.5.1.18), encoded by MGST1 or GSTO2 or GSTP1 or MGST2 or GSTT2 or GSTZ1 or GSTT2B or GSTM1 or GSTM5 or GSTM3 or MGST3 or PTGES or GSTO1 or HPGDS or GSTM4 or GSTA4 or GSTA3 or GSTA5 or GSTK1 or GSTM2 or GSTA1 or GSTA2. PMID 9755286. MetaNetX MNXR103945.
- H2O + hepoxilin A3 <-> trioxilin A3 in the peroxisome. MAR01058 (EC 3.3.2.9, 3.3.2.10), encoded by EPHX2 or EPHX1. PMID 3942774. MetaNetX MNXR103943.

Genes: CYP3A43, CYP2D6, CYP3A5, CYP2C18, CYP2E1, CYP2J2, CYP19A1, CYP1B1, CYP2C9, CYP2C8, CYP1A1, CYP1A2, CYP4B1, CYP2U1, CYP3A4, CYP3A7, CYP2C19, CYP2S1, CYP4F11, CYP4Z1, CYP4F12, CYP4X1, CYP4F8, CYP2B6, CYP2F1, CYP2A13, CYP2A7, CYP2A6, CYP3A7-CYP3A51P, CYP4A22, CYP4A11, EPHX2, EPHX1, ALOX5, GPX7, PRDX6, GPX8, GPX4, GPX2, GPX6, GPX3, GPX5, GPX1, ALOX12, CYP4F22, CYP4F2, CYP4F3, DHRS4, CBR1, CBR3, ALOX15, ALOX15B, PTGS2, PTGS1, MGST1, GSTO2, GSTP1, MGST2, GSTT2, GSTZ1, GSTT2B, GSTM1, GSTM5, GSTM3, MGST3, PTGES, GSTO1, HPGDS, GSTM4, GSTA4, GSTA3, GSTA5, GSTK1, GSTM2, GSTA1, GSTA2, ACAA1, HSD17B10, HADHA, ACOX3, ACOT7, ACOT8, ACOT2, ECHS1, SLC27A1, HSD17B4, BAAT, HADHB, HADH, SLC27A2, SLC27A3, AASDH, ACOX1, ACSF2, SLC27A4, ACAA2, ACSF3, ACOT4, ACOT1, AMACR, PTGR1, HSD17B12, TECRL, PPT1, ACOT6, PPT2, EGFL8

Subsystem: Arachidonic acid metabolism